A KEGG organism pathway
Organism: Agrobacterium tumefaciens Ach5 (Prokaryotes > Bacteria > Alphaproteobacteria > Agrobacterium)
Genes are placed on KEGG's reference pathway by orthology. The organism may not use every step.

## Reaction sequence 1
1) 5-Phospho-alpha-D-ribose 1-diphosphate <=> 1-(5-Phospho-D-ribosyl)-ATP. 1-(5-Phospho-D-ribosyl)-ATP + Diphosphate <=> ATP + 5-Phospho-alpha-D-ribose 1-diphosphate (R01071, EC 2.4.2.17). Catalysed by ATP phosphoribosyltransferase: hisG (Ach5_06010); ATP phosphoribosyltransferase regulatory subunit: hisS-2 (Ach5_06000).
2) 1-(5-Phospho-D-ribosyl)-ATP => Phosphoribosyl-AMP. 1-(5-Phospho-D-ribosyl)-ATP + H2O <=> Phosphoribosyl-AMP + Diphosphate (R04035, EC 3.6.1.31). Catalysed by phosphoribosyl-ATP pyrophosphohydrolase: hisE (Ach5_00380).
3) Phosphoribosyl-AMP => 5-(5-Phospho-D-ribosylaminoformimino)-1-(5-phosphoribosyl)-imidazole-4-carboxamide. Phosphoribosyl-AMP + H2O <=> 5-(5-Phospho-D-ribosylaminoformimino)-1-(5-phosphoribosyl)-imidazole-4-carboxamide (R04037, EC 3.5.4.19). Catalysed by phosphoribosyl-AMP cyclohydrolase: hisI (Ach5_16770).
4) 5-(5-Phospho-D-ribosylaminoformimino)-1-(5-phosphoribosyl)-imidazole-4-carboxamide <=> N-(5'-Phospho-D-1'-ribulosylformimino)-5-amino-1-(5''-phospho-D-ribosyl)-4-imidazolecarboxamide (R04640, EC 5.3.1.16). Catalysed by phosphoribosylformimino-5-aminoimidazole carboxamide ribotide isomerase: hisA (Ach5_00400).
5) N-(5'-Phospho-D-1'-ribulosylformimino)-5-amino-1-(5''-phospho-D-ribosyl)-4-imidazolecarboxamide => D-erythro-1-(Imidazol-4-yl)glycerol 3-phosphate. N-(5'-Phospho-D-1'-ribulosylformimino)-5-amino-1-(5''-phospho-D-ribosyl)-4-imidazolecarboxamide + L-Glutamine <=> D-erythro-1-(Imidazol-4-yl)glycerol 3-phosphate + 1-(5'-Phosphoribosyl)-5-amino-4-imidazolecarboxamide + L-Glutamate (R04558, EC 4.3.2.10). Catalysed by imidazole glycerol-phosphate synthase subunit HisF: hisF (Ach5_00390); imidazole glycerol-phosphate synthase subunit HisH: hisH (Ach5_00410).
6) D-erythro-1-(Imidazol-4-yl)glycerol 3-phosphate => 3-(Imidazol-4-yl)-2-oxopropyl phosphate. D-erythro-1-(Imidazol-4-yl)glycerol 3-phosphate <=> 3-(Imidazol-4-yl)-2-oxopropyl phosphate + H2O (R03457, EC 4.2.1.19). Catalysed by imidazoleglycerol-phosphate dehydratase: hisB (Ach5_00430).
7) 3-(Imidazol-4-yl)-2-oxopropyl phosphate <=> L-Histidinol phosphate. L-Histidinol phosphate + 2-Oxoglutarate <=> 3-(Imidazol-4-yl)-2-oxopropyl phosphate + L-Glutamate (R03243, EC 2.6.1.9). Catalysed by histidinol-phosphate aminotransferase: Ach5_24330, hisC (Ach5_09340), hisC (Ach5_34610).
8) L-Histidinol phosphate => L-Histidinol. L-Histidinol phosphate + H2O <=> L-Histidinol + Orthophosphate (R03013, EC 3.1.3.15). Catalysed by histidinol-phosphatase: Ach5_36640, Ach5_50450.
9) L-Histidinol => L-Histidinal. L-Histidinol + NAD+ <=> L-Histidinal + NADH + H+ (R03012, EC 1.1.1.23). Catalysed by histidinol dehydrogenase: hisD (Ach5_04640).
10) L-Histidinal => L-Histidine. L-Histidinal + H2O + NAD+ <=> L-Histidine + NADH + H+ (R01163, EC 1.1.1.23). Catalysed by histidinol dehydrogenase: hisD.

## Reaction sequence 2
1) L-Histidine => Urocanate. L-Histidine <=> Urocanate + Ammonia (R01168, EC 4.3.1.3). Catalysed by histidine ammonia-lyase: hutH (Ach5_49890), Ach5_40050, hutH (Ach5_37110).
2) Urocanate => 4-Imidazolone-5-propanoate. 4-Imidazolone-5-propanoate <=> Urocanate + H2O (R02914, EC 4.2.1.49). Catalysed by urocanate hydratase: hutU (Ach5_49950), Ach5_37090.
3) 4-Imidazolone-5-propanoate => N-Formimino-L-glutamate. 4-Imidazolone-5-propanoate + H2O <=> N-Formimino-L-glutamate (R02288, EC 3.5.2.7). Catalysed by imidazolonepropionase: hutI (Ach5_37120).
4) N-Formimino-L-glutamate => N-Formyl-L-glutamate. N-Formimino-L-glutamate + H2O <=> N-Formyl-L-glutamate + Ammonia (R02286, EC 3.5.3.13). Catalysed by formimidoylglutamate deiminase: Ach5_37130.
5) N-Formyl-L-glutamate => L-Glutamate. N-Formyl-L-glutamate + H2O <=> Formate + L-Glutamate (R00525, EC 3.5.1.68). Catalysed by N-formylglutamate deformylase: Ach5_37100.

## Further reactions
Imidazole-4-acetaldehyde => Imidazole-4-acetate. Imidazole-4-acetaldehyde + NAD+ + H2O <=> Imidazole-4-acetate + NADH + H+ (R04065, EC 1.2.1.3). Catalysed by aldehyde dehydrogenase (NAD+): Ach5_32630, Ach5_49760, Ach5_50690, Ach5_47420, Ach5_48430.

The pathway described above: Histidine metabolism - Agrobacterium tumefaciens Ach5
KEGG pathway atf00340
Class: Metabolism > Amino acid metabolism

## Modules complete in this genome
Histidine biosynthesis, PRPP => histidine (M00026)
Histidine degradation, histidine => N-formiminoglutamate => glutamate (M00045)
